Valine, leucine and isoleucine degradation in an organism or community that the file does not name
Subsystem of acAMD-5_SEED_model (celawson87/reverseEcology), a genome-scale metabolic model of an organism or community that the file does not name. It holds 10 reactions and 6 genes.
The model file names no subsystems; reactions are grouped by the subsystem or pathway that their identifiers have in BiGG, VMH, KEGG or MetaCyc, so a group may be only a fragment of its pathway.

reaction | equation | compartment | EC | gene rule | PMID
rxn00806_c0: L-Leucine:2-oxoglutarate aminotransferase | 2-Oxoglutarate + L-Leucine <=> 4MOP + L-Glutamate | cytosol_0 | 2.6.1.6 | acAMD-5_CDS_866 | -
rxn01575_c0: L-Isoleucine:2-oxoglutarate aminotransferase | 2-Oxoglutarate + L-Isoleucine <=> 3MOP + L-Glutamate | cytosol_0 | 2.6.1.42 | acAMD-5_CDS_866 | -
rxn00903_c0: L-Valine:2-oxoglutarate aminotransferase | 2-Oxoglutarate + L-Valine <=> 3-Methyl-2-oxobutanoate + L-Glutamate | cytosol_0 | 2.6.1.6 | acAMD-5_CDS_866 | -
rxn06586_c0: 3-methylbutanoyl-CoA:enzyme N6-(dihydrolipoyl)lysine | Isovaleryl-CoA + Dihydrolipoamide <=> S-(3-Methylbutanoyl)-dihydrolipoamide-E + CoA | cytosol_0 | 2.3.1.168 | acAMD-5_CDS_129 | -
rxn00676_c0: Propanoyl-CoA:acetyl-CoA C-acyltransferase | Propionyl-CoA + Acetyl-CoA <=> 2-Methylacetoacetyl-CoA + CoA | cytosol_0 | 2.3.1.16 | acAMD-5_CDS_1245 | -
rxn00602_c0: 2 Methyl 3 oxopropanoyl CoA CoA carbonylmutase | L-methylmalonyl-CoA <=> Succinyl-CoA | cytosol_0 | 5.4.99.2 | acAMD-5_CDS_465 | -
rxn02925_c0: L-Alanine:3-oxopropanoate aminotransferase | 3-Oxo-2-methylpropanoate + L-Alanine <=> L-3-Amino-isobutyrate + Pyruvate | cytosol_0 | 2.6.1.18 | acAMD-5_CDS_915 | -
rxn06335_c0: (S)-2-methylbutanoyl-CoA:enzyme N6-(dihydrolipoyl)lysine | Dihydrolipoamide + 2-Methylbutyryl-CoA <=> CoA + S-(2-Methylbutanoyl)-dihydrolipoamide-E | cytosol_0 | 2.3.1.168 | acAMD-5_CDS_129 | -
rxn01925_c0: 2-methylpropanoyl-CoA:enzyme N6-(dihydrolipoyl)lysine | Dihydrolipoamide + Isobutyryl-CoA <=> CoA + S-(2-Methylpropionyl)-dihydrolipoamide | cytosol_0 | 2.3.1.168 | acAMD-5_CDS_129 | -
rxn01996_c0: 2 Methyl 3 oxopropanoyl CoA 2 epimerase | L-methylmalonyl-CoA <=> D-methylmalonyl-CoA | cytosol_0 | 5.1.99.1 | acAMD-5_CDS_1244 | -